A KEGG organism pathway
Organism: Rhodopseudomonas palustris DX-1 (Prokaryotes > Bacteria > Alphaproteobacteria > Rhodopseudomonas)
The steps and any description are KEGG's general ones. This genome's genes are matched to them by orthology.
Only part of this genome's gene assignments is listed here.

## Reaction sequence 1
1) beta-D-Glucose 6-phosphate => D-Glucono-1,5-lactone 6-phosphate. beta-D-Glucose 6-phosphate + NADP+ <=> D-Glucono-1,5-lactone 6-phosphate + NADPH + H+ (R02736, EC 1.1.1.363, 1.1.1.49). Catalysed by glucose-6-phosphate 1-dehydrogenase: Rpdx1_1715. Alternatively: beta-D-Glucose 6-phosphate + NAD+ <=> D-Glucono-1,5-lactone 6-phosphate + NADH + H+ (R10907, EC 1.1.1.363). Catalysed by glucose-6-phosphate 1-dehydrogenase: Rpdx1_1715.
2) D-Glucono-1,5-lactone 6-phosphate => 6-Phospho-D-gluconate. D-Glucono-1,5-lactone 6-phosphate + H2O <=> 6-Phospho-D-gluconate (R02035, EC 3.1.1.31). Catalysed by 6-phosphogluconolactonase: Rpdx1_1714.
3) 6-Phospho-D-gluconate => D-Ribulose 5-phosphate. 6-Phospho-D-gluconate + NADP+ <=> D-Ribulose 5-phosphate + CO2 + NADPH + H+ (R01528, EC 1.1.1.44). Catalysed by 6-phosphogluconate dehydrogenase: Rpdx1_1716. Alternatively: 6-Phospho-D-gluconate + NAD+ <=> D-Ribulose 5-phosphate + CO2 + NADH + H+ (R10221, EC 1.1.1.343). Catalysed by 6-phosphogluconate dehydrogenase: Rpdx1_1716.
4) D-Ribulose 5-phosphate <=> D-Xylulose 5-phosphate (R01529, EC 5.1.3.1). Catalysed by ribulose-phosphate 3-epimerase: Rpdx1_1528.
5) From the product of step 3: D-Ribulose 5-phosphate <=> D-Ribose 5-phosphate. D-Ribose 5-phosphate <=> D-Ribulose 5-phosphate (R01056, EC 5.3.1.6). Catalysed by ribose 5-phosphate isomerase A: Rpdx1_3525.
6) D-Ribose 5-phosphate + D-Xylulose 5-phosphate <=> Sedoheptulose 7-phosphate + D-Glyceraldehyde 3-phosphate. Sedoheptulose 7-phosphate + D-Glyceraldehyde 3-phosphate <=> D-Ribose 5-phosphate + D-Xylulose 5-phosphate (R01641, EC 2.2.1.1). Catalysed by transketolase: Rpdx1_1108, Rpdx1_4821.
7) Sedoheptulose 7-phosphate + D-Glyceraldehyde 3-phosphate <=> D-Erythrose 4-phosphate + D-Fructose 6-phosphate (R08575, EC 2.2.1.2). Catalysed by transaldolase / glucose-6-phosphate isomerase: Rpdx1_1717.
8) D-Erythrose 4-phosphate + D-Xylulose 5-phosphate <=> D-Fructose 6-phosphate + D-Glyceraldehyde 3-phosphate. D-Fructose 6-phosphate + D-Glyceraldehyde 3-phosphate <=> D-Erythrose 4-phosphate + D-Xylulose 5-phosphate (R01067, EC 2.2.1.1). Catalysed by transketolase: Rpdx1_1108, Rpdx1_4821.
9) D-Fructose 6-phosphate <=> alpha-D-Glucose 6-phosphate. alpha-D-Glucose 6-phosphate <=> D-Fructose 6-phosphate (R13199, EC 5.3.1.9). Catalysed by transaldolase / glucose-6-phosphate isomerase: Rpdx1_1717.
10) alpha-D-Glucose 6-phosphate <=> beta-D-Glucose 6-phosphate (R02739, EC 5.3.1.9). Catalysed by transaldolase / glucose-6-phosphate isomerase: Rpdx1_1717.

## Reaction sequence 2 (genes listed for only part of it)
1) D-Ribulose 5-phosphate + Formaldehyde <=> D-arabino-Hex-3-ulose 6-phosphate. Reaction R05338.
2) D-arabino-Hex-3-ulose 6-phosphate <=> D-Fructose 6-phosphate. Reaction R05339.
3) D-Fructose 6-phosphate => D-Fructose 1,6-bisphosphate. ATP + D-Fructose 6-phosphate <=> ADP + D-Fructose 1,6-bisphosphate (R00756, EC 2.7.1.11). Catalysed by 6-phosphofructokinase 2: Rpdx1_0216.
4) D-Fructose 1,6-bisphosphate <=> D-Glyceraldehyde 3-phosphate. D-Fructose 1,6-bisphosphate <=> Glycerone phosphate + D-Glyceraldehyde 3-phosphate (R01068, EC 4.1.2.13). Catalysed by fructose-bisphosphate aldolase, class I: Rpdx1_1105; fructose-bisphosphate aldolase, class II: Rpdx1_4820.

## Further reactions
* D-Ribose 5-phosphate <=> 5-Phospho-alpha-D-ribose 1-diphosphate. ATP + D-Ribose 5-phosphate <=> AMP + 5-Phospho-alpha-D-ribose 1-diphosphate (R01049, EC 2.7.6.1). Catalysed by ribose-phosphate pyrophosphokinase: Rpdx1_4352, Rpdx1_4580.
* D-Xylulose 5-phosphate => D-Glyceraldehyde 3-phosphate. D-Xylulose 5-phosphate + Orthophosphate <=> Acetyl phosphate + D-Glyceraldehyde 3-phosphate + H2O (R01621, EC 4.1.2.9). Catalysed by xylulose-5-phosphate/fructose-6-phosphate phosphoketolase: Rpdx1_3844.
* D-Fructose 1,6-bisphosphate => D-Fructose 6-phosphate. D-Fructose 1,6-bisphosphate + H2O <=> D-Fructose 6-phosphate + Orthophosphate (R00762, EC 3.1.3.11). Catalysed by fructose-1,6-bisphosphatase I: Rpdx1_4823; fructose-1,6-bisphosphatase II / sedoheptulose-1,7-bisphosphatase: Rpdx1_3011.
* alpha-D-Glucose 6-phosphate <=> beta-D-Fructose 6-phosphate (R02740, EC 5.3.1.9). Catalysed by transaldolase / glucose-6-phosphate isomerase: Rpdx1_1717.
* D-Gluconic acid => 6-Phospho-D-gluconate. ATP + D-Gluconic acid <=> ADP + 6-Phospho-D-gluconate (R01737, EC 2.7.1.12). Catalysed by gluconokinase: Rpdx1_1713.
* D-Glycerate => 2-Phospho-D-glycerate. D-Glycerate + ATP <=> 2-Phospho-D-glycerate + ADP (R08572, EC 2.7.1.165). Catalysed by glycerate 2-kinase: Rpdx1_3733.
* D-Glucono-1,5-lactone => D-Gluconic acid. D-Glucono-1,5-lactone + H2O <=> D-Gluconic acid (R01519, EC 3.1.1.17). Catalysed by gluconolactonase: Rpdx1_1725.
* alpha-D-Ribose 1-phosphate <=> D-Ribose 5-phosphate (R01057, EC 5.4.2.2). Catalysed by phosphoglucomutase: Rpdx1_4037; phosphomannomutase / phosphoglucomutase: Rpdx1_2063, Rpdx1_4328.
* D-Glucose => D-Glucono-1,5-lactone. D-Glucose + Ubiquinone <=> D-Glucono-1,5-lactone + Ubiquinol (R06620, EC 1.1.5.2). Catalysed by quinoprotein glucose dehydrogenase: Rpdx1_3210.
* D-Ribose 1,5-bisphosphate => 5-Phospho-alpha-D-ribose 1-diphosphate. D-Ribose 1,5-bisphosphate + ATP <=> 5-Phospho-alpha-D-ribose 1-diphosphate + ADP (R06836, EC 2.7.4.23). Catalysed by ribose 1,5-bisphosphokinase: Rpdx1_0740.

The pathway described above: Pentose phosphate pathway - Rhodopseudomonas palustris DX-1
KEGG pathway rpx00030
Class: Metabolism > Carbohydrate metabolism

The pentose phosphate pathway is a process of glucose turnover that produces NADPH as reducing equivalents and pentoses as essential parts of nucleotides. There are two different phases in the pathway. One is irreversible oxidative phase in which glucose-6P is converted to ribulose-5P by oxidative decarboxylation, and NADPH is generated. The other is reversible non-oxidative phase in which phosphorylated sugars are interconverted to generate xylulose-5P, ribulose-5P, and ribose-5P. Phosphoribosyl pyrophosphate (PRPP) formed from ribose-5P is an activated compound used in the biosynthesis of histidine and purine/pyrimidine nucleotides. This pathway map also shows the Entner-Doudoroff pathway where 6-P-gluconate is dehydrated and then cleaved into pyruvate and glyceraldehyde-3P.

## Modules complete in this genome
* Pentose phosphate pathway (Pentose phosphate cycle) (M00004)
* PRPP biosynthesis, ribose-5P => PRPP (M00005)
* Pentose phosphate pathway, oxidative phase, glucose-6P => ribulose-5P (M00006)
* Pentose phosphate pathway, non-oxidative phase, fructose-6P => ribose-5P (M00007)
